28088.5 (emmamglass/ProbioticsAndWomensHealth): Steroid biosynthesis
Organism: Legionella wadsworthii
8 reactions and 3 genes.
The model file names no subsystems; reactions are grouped by the subsystem or pathway that their identifiers have in BiGG, VMH, KEGG or MetaCyc, so a group may be only a fragment of its pathway.
Gene identifiers with a prefix, such as lcj:NCTC11976_02540, appear to be sequence matches in KEGG and can belong to other species.

1. rxn07323, EC 1.3.1.21
   24-Methylenecholesterol → 5-Dehydroepisterol + 2 H+  (cytosol)
   Genes: lcj:NCTC11976_02540

2. 5alpha-cholest-7-en-3beta-ol, NAD(P)H:oxygen 5-oxidoreductase, EC 1.14.21.6
   Episterol + NADP ⇌ NADPH + H+ + 5-Dehydroepisterol  (cytosol)
   Genes: hch:HCH_01597 or hhy:Halhy_6584

3. R07491, EC 1.14.21.6, 1.3.3.-
   Episterol ⇌ 2 H+ + 5-Dehydroepisterol  (cytosol)
   Genes: hch:HCH_01597 or hhy:Halhy_6584

4. rxn07317, EC 1.14.21.6
   delta7-Avenasterol ⇌ 5-Dehydroavenasterol + 2 H+  (cytosol)
   Genes: hch:HCH_01597 or hhy:Halhy_6584

5. rxn07318, EC 1.3.1.21
   5-Dehydroavenasterol + 2 H+ ⇌ Isofucosterol  (cytosol)
   Genes: lcj:NCTC11976_02540

6. Delta7-Sterol-C5(6)-Desaturase, EC 1.14.21.6
   Lathosterol + NADPH + O2 + H+ → 2 H2O + NADP + Provitamin D3  (cytosol)
   Genes: hch:HCH_01597 or hhy:Halhy_6584

7. Cholesterol:NAD+ delta7-oxidoreductase, EC 1.3.1.21
   Provitamin D3 + NADH + H+ ⇌ Cholesterol + NAD  (cytosol)
   Genes: lcj:NCTC11976_02540

8. 7-dehydrocholesterol reductase, EC 1.3.1.21
   NADP + Cholesterol ⇌ NADPH + H+ + Provitamin D3  (cytosol)
   Genes: lcj:NCTC11976_02540